Porphyrin and chlorophyll metabolism in Pseudomonas mucidolens
Subsystem of 46679.0 (lanl/friendlyNets), a genome-scale metabolic model of Pseudomonas mucidolens. It holds 38 reactions and 39 genes.
The model file names no subsystems; reactions are grouped by the subsystem or pathway that their identifiers have in BiGG, VMH, KEGG or MetaCyc, so a group may be only a fragment of its pathway.

1. Uroporphyrinogen I carboxy-lyase (rxn03384_c0), EC 4.1.1.37
   UroporphyrinogenI + 4 H+ => CoproporphyrinogenI + 4 CO2  (cytosol)
   Genes: SDV06803.1

2. S-Adenosyl-L-methionine:precorrin-4 C20-methyltransferase (rxn02775_c0), EC 2.1.1.130
   Precorrin 2 + S-Adenosyl-L-methionine <=> Precorrin 3A + S-Adenosyl-homocysteine + H+  (cytosol)
   Genes: SDV05995.1

3. Precorrin 5 <=> Precorrin 6X (rxn03534_c0), EC 2.1.1.152
   S-Adenosyl-L-methionine + Precorrin 5 + H2O <=> S-Adenosyl-homocysteine + Acetate + Precorrin 6A + 2 H+  (cytosol)
   Genes: SDU98216.1

4. S-adenosyl-L-methionine:precorrin-4 C11 methyltransferase (rxn03514_c0), EC 2.1.1.133
   Precorrin 4 + S-Adenosyl-L-methionine <=> S-Adenosyl-homocysteine + H+ + Precorrin 5  (cytosol)
   Genes: SDU93671.1

5. S-Adenosyl-L-methionine:precorrin-3B C17-methyltransferase (rxn03513_c0), EC 2.1.1.131
   Precorrin 3B + S-Adenosyl-L-methionine <=> S-Adenosyl-homocysteine + 2 H+ + Precorrin 4  (cytosol)
   Genes: SDV05992.1

6. precorrin-6Y:NADP+ oxidoreductase (rxn03492_c0), EC 1.3.1.54
   NADP + Precorrin 6B <=> NADPH + H+ + Precorrin 6A  (cytosol)
   Genes: SDV06012.1

7. precorrin-3A,NADH:oxygen oxidoreductase (20-hydroxylating) (rxn03532_c0), EC 1.14.13.83
   NADH + O2 + 2 H+ + Precorrin 3A => H2O + NAD + Precorrin 3B  (cytosol)
   Genes: SDV06002.1

8. ATP:cob(I)yrinic acid-a,c-diamide Cobeta-adenosyltransferase (rxn03535_c0), EC 2.5.1.17
   Cob(I)yrinate diamide + ATP + H+ => Triphosphate + Adenosyl cobyrinate diamide  (cytosol)
   Genes: SDU85987.1 or SDU84466.1

9. adenosylcobyric acid synthase (glutamine-hydrolysing) (rxn03540_c0), EC 6.3.5.10
   4 H2O + 4 ATP + 4 L-Glutamine + Adenosyl cobyrinate diamide => 4 ADP + 4 Phosphate + 4 L-Glutamate + 4 H+ + Adenosylcobyric acid  (cytosol)
   Genes: SDU86019.1

10. L-Glutamate:tRNA(Glu) ligase (AMP-forming) (rxn06937_c0), EC 6.1.1.17, 6.1.1.24
   tRNA-Glu + ATP + L-Glutamate => L-Glutamyl-tRNA-Glu + PPi + AMP + H+  (cytosol)
   Genes: SDU88593.1

11. L-glutamate-semialdehyde: NADP+ oxidoreductase(L-glutamyl-tRNA(Glu)-forming) (rxn06591_c0), EC 1.2.1.70
   NADPH + H+ + L-Glutamyl-tRNA-Glu <=> NADP + L-Glutamate1-semialdehyde + tRNA-Glu  (cytosol)
   Genes: SDV04558.1

12. (S)-4-Amino-5-oxopentanoate 4,5-aminomutase (rxn01629_c0), EC 5.4.3.8
   5-Aminolevulinate <=> L-Glutamate1-semialdehyde  (cytosol)
   Genes: SDV12208.1

13. adenosylcobyric acid:(R)-1-aminopropan-2-yl phosphate ligase (rxn04384_c0), EC 6.3.1.10
   (R)-1-Aminopropan-2-yl phosphate + Adenosylcobyric acid + ATP => Adenosyl cobinamide phosphate + ADP + Phosphate + H+  (cytosol)
   Genes: SDU86006.1

14. Adenosyl cobinamide phosphate guanyltransferase (rxn03537_c0), EC 2.7.7.62
   GTP + Adenosyl cobinamide phosphate => Adenosylcobinamide-GDP + PPi + H+  (cytosol)
   Genes: SDU86027.1

15. Adenosylcobalamin 5'-phosphate synthase (rxn03538_c0), EC 2.7.8.26
   alpha-Ribazole + Adenosylcobinamide-GDP <=> Calomide + H+ + GMP  (cytosol)
   Genes: SDU86048.1

16. adenosylcobyric acid:(R)-1-aminopropan-2-ol ligase (ADP-forming) (rxn05054_c0), EC 6.3.1.10
   1-Aminopropan-2-ol + ATP + Adenosylcobyric acid => ADP + Phosphate + H+ + Adenosyl cobinamide  (cytosol)
   Genes: SDU86006.1

17. Adenosyl cobinamide kinase (rxn03536_c0), EC 2.7.1.156
   Adenosyl cobinamide + ATP => ADP + H+ + Adenosyl cobinamide phosphate  (cytosol)
   Genes: SDU86027.1

18. rxn04413 (rxn04413_c0), EC 2.7.1.156
   GTP + Adenosyl cobinamide => GDP + H+ + Adenosyl cobinamide phosphate  (cytosol)
   Genes: SDU86027.1

19. 5-aminolevulinate hydro-lyase (adding 5-aminolevulinate and cyclizing; porphobilinogen-forming) (rxn00029_c0), EC 4.2.1.24
   2 5-Aminolevulinate => 2 H2O + H+ + Porphobilinogen  (cytosol)
   Genes: SDU90196.1 or SDV09736.1

20. porphobilinogen:(4-[2-carboxyethyl]-3-[carboxymethyl]pyrrol-2-yl)methyltransferase (hydrolysing) (rxn00060_c0), EC 2.5.1.61, 4.3.1.8
   4 Porphobilinogen + H2O => Hydroxymethylbilane + 4 NH3  (cytosol)
   Genes: SDV09663.1

21. Hydroxymethylbilane hydro-lyase(cyclizing) (rxn02264_c0), EC 4.2.1.75
   Hydroxymethylbilane <=> UroporphyrinogenIII + H2O  (cytosol)
   Genes: SDV09668.1

22. Uroporphyrinogen-III carboxy-lyase (rxn02288_c0), EC 4.1.1.37
   4 H+ + UroporphyrinogenIII => 4 CO2 + CoproporphyrinogenIII  (cytosol)
   Genes: SDV06803.1

23. coproporphyrinogen-III:S-adenosyl-L-methionine oxidoreductase(decarboxylating) (rxn04704_c0), EC 1.3.98.3, 1.3.99.22
   CoproporphyrinogenIII + 2 S-Adenosyl-L-methionine => ProtoporphyrinogenIX + 2 5'-Deoxyadenosine + 2 CO2 + 2 L-Methionine  (cytosol)
   Genes: SDU92430.1 or SDU92436.1 or SDV00218.1

24. Coproporphyrinogen:oxygen oxidoreductase(decarboxylating) (rxn02303_c0), EC 1.3.3.3
   O2 + 2 H+ + CoproporphyrinogenIII => 2 H2O + 2 CO2 + ProtoporphyrinogenIX  (cytosol)
   Genes: SDV08531.1

25. S-Adenosyl-L-methionine:uroporphyrin-III C-methyltransferase (rxn02774_c0), EC 1.3.1.76
   NAD + Precorrin 2 <=> Sirohydrochlorin + NADH + 2 H+  (cytosol)
   Genes: SDU91327.1 or SDU92449.1

26. S-Adenosyl-L-methionine:uroporphyrin-III C-methyltransferase (rxn02056_c0), EC 4.99.1.4
   Siroheme + 2 H+ <=> Sirohydrochlorin + Fe2+  (cytosol)
   Genes: SDU91327.1 or SDU92449.1

27. Fe(II):oxygen oxidoreductase (rxn00056_c0), EC 1.16.3.1
   O2 + 4 H+ + 4 Fe2+ => 2 H2O + 4 fe3  (cytosol)
   Genes: SDU83715.1 or SDV11582.1

28. protoheme ferro-lyase (protoporphyrin-forming) (rxn00224_c0), EC 4.99.1.1
   Protoporphyrin + Fe2+ <=> Heme + 2 H+  (cytosol)
   Genes: SDU95873.1 or SDV04477.1

29. protoheme IX farnesyltransferase (rxn05120_c0), EC 2.5.1.-
   Heme + Farnesyldiphosphate + H2O => hemeO + PPi + H+  (cytosol)
   Genes: SDV08352.1 or SDV04105.1

30. L-threonine-O-3-phosphate carboxy-lyase (rxn04385_c0), EC 4.1.1.81
   L-Threonine phosphate + H+ => CO2 + (R)-1-Aminopropan-2-yl phosphate  (cytosol)
   Genes: SDU86012.1

31. S-Adenosyl-L-methionine:1-precorrin-6Y C5,15-methyltransferase (C-12-decarboxylating) (rxn03491_c0), EC 2.1.1.132
   Precorrin 6B + 2 S-Adenosyl-L-methionine => Precorrin 8 + CO2 + 2 S-Adenosyl-homocysteine + 2 H+  (cytosol)
   Genes: SDV06007.1

32. Precorrin 8X 11,12-methylmutase (rxn03512_c0), EC 5.4.1.2, 5.4.99.61
   3 H+ + Precorrin 8 <=> Hydrogenobyrinate  (cytosol)
   Genes: SDV05998.1

33. hydrogenobyrinic-acid-a,c-diamide:cobalt cobalt-ligase (ADP-forming) (rxn03542_c0), EC 6.6.1.2
   Co2+ + Hydrogenobyrinate diamide + H2O + ATP => Cob(II)yrinate diamide + ADP + Phosphate + 2 H+  (cytosol)
   Genes: SDU93704.1

34. ATP:cobinamide Cobeta-adenosyltransferase (rxn05029_c0), EC 2.5.1.17
   Cobinamide + ATP + H+ => Triphosphate + Adenosyl cobinamide  (cytosol)
   Genes: SDU84466.1 or SDU85987.1 or SDU85987.1

35. ATP:cob(I)alamin Co-beta-adenosyltransferase (rxn01084_c0), EC 2.5.1.17
   ATP + Cbl => Calomide + Triphosphate  (cytosol)
   Genes: SDU85987.1 or SDU84466.1

36. cobyrinate:L-glutamine amido-ligase (ADP-forming) (rxn06979_c0), EC 6.3.5.11
   Cobyrinate + 2 H2O + 2 ATP + 2 L-Glutamine => 2 ADP + 2 Phosphate + 2 L-Glutamate + 2 H+ + Cob(II)yrinate diamide  (cytosol)
   Genes: SDU85992.1

37. Nicotinate-nucleotide:dimethylbenzimidazole phospho-D-ribosyltransferase (rxn02897_c0), EC 2.4.2.21
   Dimethylbenzimidazole + Nicotinate ribonucleotide <=> H+ + Niacin + alpha-Ribazole 5'-phosphate  (cytosol)
   Genes: SDU86034.1

38. alpha-ribazole 5-phosphate phosphatase (rxn03150_c0), EC 3.1.3.73
   alpha-Ribazole 5'-phosphate + H2O => alpha-Ribazole + Phosphate  (cytosol)
   Genes: SDU86040.1